A KEGG organism pathway
Organism: Aurantimicrobium sp. INA4 (Prokaryotes > Bacteria > Actinomycetota > Aurantimicrobium)
Projected from a reference pathway through KEGG orthologs, so not all of it need apply to this organism.
Only part of this genome's gene assignments is listed here.

Genes
- dnaK (AINA4_15010): molecular chaperone DnaK [K04043]
- groE_2 (AINA4_03000): chaperonin GroEL [K04077; EC 5.6.1.7]

The pathway described above: Integrated stress response (ISR) signaling pathway - Aurantimicrobium sp. INA4
KEGG pathway aut04156
Class: Cellular Processes > Cell growth and death
